Organism: Rattus norvegicus
Category: Metabolic

Description
A triglyceride (TG, triacylglycerol, TAG, or triacylglyceride) is an ester derived from glycerol and three fatty acids. Triglycerides are the main constituents of body fat in humans and other animals, as well as vegetable fat. They are also present in the blood to enable the bidirectional transference of adipose fat and blood glucose from the liver, and are a major component of human skin oils (Wikipedia). De novo biosynthesis of triglycerides is also known as the phosphatidic acid pathway, and it is mainly associated with the liver and adipose tissue. All membrane-localized enzymes are coloured dark green in the image. First, dihydroxyacetone phosphate (or glycerone phosphate) from glycolysis is used by the cytosolic enzyme glycerol-3-phosphate dehydrogenase [NAD(+)] to synthesize sn-glycerol 3-phosphate. Second, the mitochondrial outer membrane enzyme glycerol-3-phosphate acyltransferase esterifies an acyl-group to the sn-1 position of sn-glycerol 3-phosphate to form 1-acyl-sn-glycerol 3-phosphate (lysophosphatidic acid or LPA). The next three steps are localized to the endoplasmic reticulum membrane. The enzyme 1-acyl-sn-glycerol-3-phosphate acyltransferase converts LPA into phosphatidic acid (1,2-diacyl-sn-glycerol 3-phosphate) by esterifying an acyl-group to the sn-2 position of the glycerol backbone. Next, magnesium-dependent phosphatidate phosphatase catalyzes the conversion of phosphatidic acid into diacylglycerol. Last, the enzyme diacylglycerol O-acyltransferase synthesizes triacylglycerol from diacylglycerol and a fatty acyl-CoA.

Reactions
1. NADH + Dihydroxyacetone phosphate + Hydrogen Ion => NAD + Glycerol 3-phosphate; catalyst: Glycerol-3-phosphate dehydrogenase [NAD(+)], cytoplasmic (Gpd1l)
2. Decanoyl-CoA + Glycerol 3-phosphate => Coenzyme A + LPA(10:0/0:0); catalyst: Glycerol-3-phosphate acyltransferase 2, mitochondrial (Gpat2)
3. Transport: LPA(10:0/0:0) [Mitochondrial Outer Membrane] => LPA(10:0/0:0) [Endoplasmic Reticulum Membrane]
4. Tridecanoyl-CoA + LPA(10:0/0:0) => Coenzyme A + PA(10:0/13:0); catalyst: 1-acylglycerol-3-phosphate O-acyltransferase 1
5. Water + PA(10:0/13:0) => DG(10:0/13:0/0:0) + Phosphate; catalyst: Lipin 2
6. DG(10:0/13:0/0:0) + Isododecanoyl-CoA => Coenzyme A + TG(10:0/13:0/i-12:0); catalyst: Diacylglycerol O-acyltransferase (Dgat1)

Linked pathways
Glycolysis via Dihydroxyacetone phosphate

Proteins
Glycerol-3-phosphate dehydrogenase [NAD(+)] (Gpd1l, D3ZAP9); Glycerol-3-phosphate acyltransferase 2, mitochondrial (Gpat2, D3ZI76); 1-acylglycerol-3-phosphate O-acyltransferase 1; Lipin 2; Diacylglycerol O-acyltransferase 1 (Dgat1, Q9ERM3)

Metabolites
Coenzyme A; DG(10:0/13:0/0:0); Decanoyl-CoA; Dihydroxyacetone phosphate; Glycerol 3-phosphate; Hydrogen Ion; Isododecanoyl-CoA; LPA(10:0/0:0); NAD; NADH; PA(10:0/13:0); Phosphate; TG(10:0/13:0/i-12:0); Tridecanoyl-CoA; Water

Pathway: De Novo Triacylglycerol Biosynthesis TG(10:0/13:0/i-12:0) (SMP0104883, PW105924)